One subsystem of 2015_05_07_model (marichards/methanococcus), a genome-scale metabolic model of an organism or community that the file does not name: 8 reactions and 4 genes.
The model file names no subsystems; reactions are grouped by the subsystem or pathway that their identifiers have in BiGG, VMH, KEGG or MetaCyc, so a group may be only a fragment of its pathway.

1. GTP 7,8-8,9-dihydrolase, EC 3.5.4.16
   H2O + GTP → Formamidopyrimidine_nucleoside_triphosphate  (cytosol)
   Genes: mmp0034
   KEGG R00428

2. Formamidopyrimidine nucleoside triphosphate 7,8-8,9-dihydrolase, EC 3.5.4.16
   H2O + Formamidopyrimidine_nucleoside_triphosphate ⇌ H + 2_5-Diaminopyrimidine_nucleoside_triphosphate + Formate  (cytosol)
   Genes: mmp0034
   KEGG R05046

3. GTP 7,8-8,9-dihydrolase, EC 3.5.4.16, 6.-.-.-
   2_5-Diaminopyrimidine_nucleoside_triphosphate ⇌ 2_5-Diamino-6-5'-triphosphoryl-3'_4'-trihydroxy-2'-oxopentyl-_amino-4-oxopyrimidine  (cytosol)
   Genes: mmp0034
   KEGG R05048

4. 2-Amino-4-hydroxy-6-(erythro-1,2,3-trihydroxypropyl), EC 3.5.4.16
   2_5-Diamino-6-5'-triphosphoryl-3'_4'-trihydroxy-2'-oxopentyl-_amino-4-oxopyrimidine → H2O + 7_8-Dihydroneopterin_3'-triphosphate  (cytosol)
   Genes: mmp0034
   KEGG R04639

5. chorismate:L-glutamine aminotransferase, EC 2.6.1.85
   L-Glutamine + Chorismate ⇌ L-Glutamate + ADC  (cytosol)
   Genes: mmp1005
   KEGG R01716

6. Dihydroneopterin monophosphate dephosphorylase, EC 3.6.1.-
   H2O + Dihydroneopterin_phosphate ⇌ H + Phosphate + Dihydroneopterin  (cytosol)
   KEGG R04621

7. Dihydroneopterin aldolase, EC 4.1.2.25
   Dihydroneopterin ⇌ 6-hydroxymethyl_dihydropterin + Glycolaldehyde  (cytosol)
   Genes: mmp0243
   KEGG R03504

8. ATP:2-amino-4-hydroxy-6-hydroxymethyl-7,8-dihydropteridine, EC 2.7.6.3
   ATP + 6-hydroxymethyl_dihydropterin ⇌ AMP + 2-Amino-4-hydroxy-6-hydroxymethyl-7-8-dihydropteridinediphosphate  (cytosol)
   Genes: mmp0579
   KEGG R03503

Genes: mmp0034, mmp1005, mmp0243, mmp0579

Subsystem: Folate biosynthesis